AGORA2 Escherichia coli 180200: Tryptophan metabolism
Organism: Escherichia coli 180200
18 reactions and 26 genes.

1. 5-Hydroxy-L-Tryptophan Decarboxy-Lyase (5HLTDL), EC 4.1.1.28
   5-hydroxy-L-tryptophan + H+ => CO2 + Serotonin  (cytosol)
   Genes: EC180200_RS23345 or WP_001005579.1
   MetaNetX MNXR95078

2. 5-Hydroxykynurenamine Decarboxy-Lyase (5HXKYNDCL), EC 4.1.1.28
   5-hydroxykynurenine + H+ => 5-Hydroxykynurenamine + CO2  (cytosol)
   Genes: WP_001005579.1 or EC180200_RS23345
   MetaNetX MNXR279

3. Acetyl Coenzyme A C-Acetyltransferase (ACACT1r), EC 2.3.1.9
   2 Acetyl-CoA <=> Acetoacetyl-CoA + CoA  (cytosol)
   Genes: (WP_000438743.1 or WP_000531954.1 or EC180200_RS22670 or EC180200_RS14330) or (EC180200_RS14330 or EC180200_RS22670 or WP_001390591.1 or EC180200_RS16830)
   Rhea 21039; KEGG R00238; MetaNetX MNXR95194

4. anthranilate synthase (ANS), EC 4.1.3.27
   chorismate + L-glutamine => anthranilate + L-glutamate + H+ + Pyruvate  (cytosol)
   Genes: 1116104.3.1642_2_5.peg or 1116104.3.1643_1.peg
   MetaNetX MNXR32743

5. anthranilate phosphoribosyltransferase (ANPRT), EC 2.4.2.18
   anthranilate + 5-Phospho-alpha-D-ribose 1-diphosphate => Diphosphate + N-(5-Phospho-D-ribosyl)anthranilate  (cytosol)
   Genes: 1116104.3.1642_2_5.peg
   MetaNetX MNXR68365

6. phosphoribosylanthranilate isomerase (PRAI), EC 5.3.1.24
   N-(5-Phospho-D-ribosyl)anthranilate <=> 1-(2-Carboxyphenylamino)-1-deoxy-D-ribulose 5-phosphate  (cytosol)
   Genes: 1116104.3.1641_9_6.peg
   MetaNetX MNXR4422

7. indole-3-glycerol-phosphate synthase (IGPS), EC 4.1.1.48
   1-(2-Carboxyphenylamino)-1-deoxy-D-ribulose 5-phosphate + H+ => C-(3-Indolyl)-glycerol 3-phosphate + CO2 + H2O  (cytosol)
   Genes: 1116104.3.1641_9_6.peg
   MetaNetX MNXR3091

8. tryptophan synthase (indoleglycerol phosphate) (TRPS1), EC 4.2.1.20
   C-(3-Indolyl)-glycerol 3-phosphate + L-serine => Glyceraldehyde 3-phosphate + H2O + L-tryptophan  (cytosol)
   Genes: 1116104.3.1639_10.peg or 1116104.3.1640_11.peg
   MetaNetX MNXR7565

9. (1S,2R)-1-C-(indol-3-yl)glycerol 3-phosphate (TRPS3r), EC 4.2.1.20
   C-(3-Indolyl)-glycerol 3-phosphate <=> Glyceraldehyde 3-phosphate + Indole  (cytosol)
   Genes: (EC180200_RS08830 and EC180200_RS08825) or EC180200_RS03715
   MetaNetX MNXR9546

10. tryptophan synthase (indole) (TRPS2), EC 4.2.1.122, 4.2.1.20
   Indole + L-serine => H2O + L-tryptophan  (cytosol)
   Genes: (EC180200_RS08825 and EC180200_RS08830) or EC180200_RS03715

11. L-Tryptophan Decarboxy-Lyase (LTDCL), EC 4.1.1.28
   H+ + L-tryptophan => CO2 + Tryptamine  (cytosol)
   Genes: EC180200_RS23345 or WP_001005579.1
   Rhea 30342; KEGG R00685; MetaNetX MNXR101250

12. Tryptophan 2-monooxygenase (L_TRPCOO), EC 1.13.12.3
   O2 + L-tryptophan => CO2 + H2O + Indole-3-acetamide  (cytosol)
   MetaNetX MNXR7538

13. Tryptophanase (L-tryptophan) irreversible (TRPAS2i)
   H2O + L-tryptophan => Indole + Ammonium + Pyruvate  (cytosol)

14. anthranilate synthase 2 (ANS2), EC 4.1.3.27
   chorismate + Ammonium => anthranilate + H2O + H+ + Pyruvate  (cytosol)
   Genes: (EC180200_RS08845 and EC180200_RS08840) or (WP_000052146.1 or EC180200_RS03515)
   MetaNetX MNXR81688

15. 5-(2-Formylethyl)-4,6-dihydroxypicolinate: NADP+ Oxidoreductase (FEDHPNTOR)
   5-(beta-Formylethyl)-4,6-dihydroxypicolinate + H2O + NADP+ <=> 5-(beta-Carboxyethyl)-4,6-dihydroxypicolinate + 2 H+ + NADPH  (cytosol)
   Genes: EC180200_RS20260 or WP_000799956.1 or WP_001289162.1

16. 5-(2-Formylethyl)-4,6-dihydroxypicolinate: NAD+ Oxidoreductase (FEDHPOR)
   5-(beta-Formylethyl)-4,6-dihydroxypicolinate + H2O + NAD+ <=> 5-(beta-Carboxyethyl)-4,6-dihydroxypicolinate + 2 H+ + NADH  (cytosol)
   Genes: WP_000799956.1 or WP_001289162.1 or EC180200_RS20260

17. Catalase (HMR_4227), EC 1.11.1.6
   2 3-hydroxyanthranilate + 4 O2 => Cinnavalininate + 2 Hydrogen peroxide + 4 H+ + 2 superoxide  (cytosol)
   Genes: EC180200_RS11215 or EC180200_RS23275
   KEGG R02670

18. Picolinic Acid Decarboxylase (PCLAD), EC 4.1.1.45
   cis,cis-2-amino-3-(3-oxoprop-1-enyl)but-2-enedioate + H+ => 2-aminomuconate 6-semialdehyde(1-) + CO2  (cytosol)
   Genes: WP_001265681.1
   Rhea 16560; KEGG R04323; MetaNetX MNXR102410

Genes: EC180200_RS23345, WP_001005579.1, WP_000438743.1, WP_000531954.1, EC180200_RS22670, EC180200_RS14330, WP_001390591.1, EC180200_RS16830, 1116104.3.1642_2_5.peg, 1116104.3.1643_1.peg, EC180200_RS08845, EC180200_RS08840, WP_000052146.1, EC180200_RS03515, EC180200_RS20260, WP_000799956.1, WP_001289162.1, EC180200_RS11215, EC180200_RS23275, 1116104.3.1641_9_6.peg, WP_001265681.1, 1116104.3.1639_10.peg, 1116104.3.1640_11.peg, EC180200_RS08825, EC180200_RS08830, EC180200_RS03715